Reactions with no subsystem in Lacticaseibacillus casei (part 2 of 2)
Subsystem of Lactobacillus casei Lc-10 (Tjmoutinho/Lactobacillus), a genome-scale metabolic model of Lacticaseibacillus casei. It holds 295 reactions and 217 genes.

150. diacylglycerol kinase (n-C14:1), EC 2.7.1.107
   ATP + 1,2-Diacyl-sn-glycerol ditetradec-7-enoyl <-> ADP + 1,2-ditetradec-7-enoyl-sn-glycerol 3-phosphate  (cytosol)
   Genes: 1051655_._5_._peg_._1510

151. CDP-diacylglycerol synthetase (n-C14:1), EC 2.7.7.41
   CTP + 1,2-ditetradec-7-enoyl-sn-glycerol 3-phosphate <-> PPi + H+ + CDP-1,2-ditetradec-7-enoylglycerol  (cytosol)
   Genes: 1051655_._5_._peg_._1576

152. O3-acetyl-L-serine:thiosulfate 2-amino-2-carboxyethyltransferase (reducing, L-cysteine-forming), EC 2.5.1.47, 2.5.1.49
   H2S2O3 + O-Acetyl-L-serine + trdrd -> Acetate + H+ + Sulfite + L-Cysteine + trdox  (cytosol)
   Genes: 1051655_._5_._peg_._505

153. citrate oxaloacetate-lyase (forming acetate from the pro-S carboxymethyl group of citrate), EC 4.1.3.6
   Citrate <-> Acetate + Oxaloacetate  (cytosol)
   Genes: 1051655_._5_._peg_._1855 or 1051655_._5_._peg_._1854 or 1051655_._5_._peg_._1856

154. rxn02687, EC 1.1.1.379, 1.2.1.-
   NAD + (R)-Mandelate <-> NADH + H+ + Benzoylformate  (cytosol)
   Genes: 1051655_._5_._peg_._92

155. 4-methyl-pentanoyl-ACP:malonyl-[acyl-carrier-protein] C-acyltransferase (decarboxylating), EC 2.3.1.0
   Malonyl-acyl-carrierprotein- + 4-methyl-pentanoyl-ACP -> CO2 + ACP + 6-methyl-3-oxo-heptanoyl-ACP  (cytosol)
   Genes: 1051655_._5_._peg_._2099 and 1051655_._5_._peg_._2104

156. ATP:sedoheptulose 1-phosphotransferase, EC 2.7.1.3
   ATP + Volemulose <-> ADP + Sedoheptulose 1-phosphate  (cytosol)
   Genes: 1051655_._5_._peg_._1930

157. reduced-riboflavin:NAD+ oxidoreductase, EC 1.5.1.30, 1.5.1.41
   NADH + 2 H+ + Riboflavin <-> NAD + Reduced riboflavin  (cytosol)
   Genes: 1051655_._5_._peg_._1641

158. 2-Acetolactate carboxy-lyase, EC 4.1.1.5
   H+ + ALCTT -> CO2 + ACTN  (cytosol)
   Genes: 1051655_._5_._peg_._1837

159. NAD kinase (dTTP), EC 2.7.1.23
   NAD + TTP <-> NADP + H+ + dTDP  (cytosol)
   Genes: 1051655_._5_._peg_._803

160. methionyl aminopeptidase
   H2O + gly-pro-L -> Glycine + L-Proline  (cytosol)
   Genes: 1051655_._5_._peg_._1048 or (1051655_._5_._peg_._1647 or 1051655_._5_._peg_._306)

161. FACOAL150(anteiso), EC 6.2.1.3
   ATP + CoA + fa4 -> PPi + AMP + fa4coa  (cytosol)
   Genes: 1051655_._5_._peg_._2441

162. lactate oxidation, EC 1.1.2.3
   L-Lactate + Ubiquinone-8 -> Pyruvate + Ubiquinol-8  (cytosol)
   Genes: 1051655_._5_._peg_._1310 or 1051655_._5_._peg_._2524 or 1051655_._5_._peg_._2585 or 1051655_._5_._peg_._562

163. 2-Acetolactate pyruvate-lyase (carboxylating), EC 2.2.1.6
   TPP + ALCTT <-> Pyruvate + 2-Hydroxyethyl-ThPP  (cytosol)
   Genes: 1051655_._5_._peg_._1838

164. 6-methyl-heptanoyl-ACP:malonyl-[acyl-carrier-protein] C-acyltransferase (decarboxylating), EC 2.3.1.0
   Malonyl-acyl-carrierprotein- + 6-methyl-heptanoyl-ACP -> CO2 + ACP + 8-methyl-3-oxo-nonanoyl-ACP  (cytosol)
   Genes: 1051655_._5_._peg_._2099 and 1051655_._5_._peg_._2104

165. Citramalyl-CoA hydro-lyase, EC 4.2.1.56
   Citramalyl-CoA <-> H2O + Itaconyl-CoA  (cytosol)
   Genes: 1051655_._5_._peg_._2641

166. isopentadecanoyl-Diacylglycerol kinase, EC 2.7.1.107
   ATP + 1,2-Diisopentadecanoyl-sn-glycerol <-> ADP + 1,2-diisopentadecanoyl-sn-glycerol 3-phosphate  (cytosol)
   Genes: 1051655_._5_._peg_._1510

167. isopentadecanoyl-phosphatidate cytidylyltransferase, EC 2.7.7.41
   CTP + 1,2-diisopentadecanoyl-sn-glycerol 3-phosphate <-> PPi + H+ + CDP-1,2-diisopentadecanoylglycerol  (cytosol)
   Genes: 1051655_._5_._peg_._1576

168. Biuret amidohydrolase, EC 3.5.1.84
   H2O + H+ + Biuret <-> CO2 + NH3 + Urea  (cytosol)
   Genes: 1051655_._5_._peg_._1304

169. D-ribose aldose-ketose-isomerase, EC 5.3.1.20
   D-Ribose <-> D-Ribulose  (cytosol)
   Genes: 1051655_._5_._peg_._76

170. diacylglycerol kinase (n-C18:1), EC 2.7.1.107
   ATP + 1,2-Diacyl-sn-glycerol dioctadec-11-enoyl <-> ADP + 1,2-dioctadec-11-enoyl-sn-glycerol 3-phosphate  (cytosol)
   Genes: 1051655_._5_._peg_._1510

171. CDP-diacylglycerol synthetase (n-C18:1), EC 2.7.7.41
   CTP + 1,2-dioctadec-11-enoyl-sn-glycerol 3-phosphate <-> PPi + H+ + CDP-1,2-dioctadec-11-enoylglycerol  (cytosol)
   Genes: 1051655_._5_._peg_._1576

172. diacylglycerol kinase (n-C16:0), EC 2.7.1.107
   ATP + 1,2-Diacyl-sn-glycerol dihexadecanoyl <-> ADP + 1,2-dihexadecanoyl-sn-glycerol 3-phosphate  (cytosol)
   Genes: 1051655_._5_._peg_._1510

173. CDP-diacylglycerol synthetase (n-C16:0), EC 2.7.7.41
   CTP + 1,2-dihexadecanoyl-sn-glycerol 3-phosphate <-> PPi + H+ + CDP-1,2-dihexadecanoylglycerol  (cytosol)
   Genes: 1051655_._5_._peg_._1576

174. isopentadecanoyl-lipoteichoic acid synthesis (n=24), unlinked, D-alanine substituted
   24 ATP + 24 D-Alanine + Isopentadecanoyllipoteichoic acid (n=24), linked, unsubstituted -> 24 PPi + 24 AMP + 48 H+ + Isopentadecanoyllipoteichoic acid (n=24), linked, D-alanine substituted  (cytosol)
   Genes: 1051655_._5_._peg_._731

175. Undecaprenyl-diphospho-N-acetylmuramoyl-(N-acetylglucosamine)-, EC 6.3.1.2
   ATP + NH3 + Undecaprenyl-diphospho-N-acetylmuramoyl-(N-acetylglucosamine)-L-alanyl-D-glutamyl-L-lysyl-D-alanyl-D-alanine -> ADP + Phosphate + H+ + Undecaprenyl-diphospho-N-acetylmuramoyl-(N-acetylglucosamine)-L-alanyl-D-glutaminyl-L-lysyl-D-alanyl-D-alanine  (cytosol)
   Genes: 1051655_._5_._peg_._1655

176. guanylate kinase (GMP:dATP)
   H+ + dATP + GMP <-> GDP + dADP  (cytosol)
   Genes: 1051655_._5_._peg_._1628

177. rxn03282, EC 1.1.1.1
   NAD + 5beta-Cholestane-3alpha,7alpha,26-triol <-> NADH + H+ + 3alpha,7alpha-Dihydroxy-5beta-cholestan-26-al  (cytosol)
   Genes: 1051655_._5_._peg_._2186 or 1051655_._5_._peg_._708

178. Isomaltose 6-alpha-D-glucanohydrolase, EC 3.2.1.10
   H2O + Brachiose -> 2 D-Glucose  (cytosol)
   Genes: 1051655_._5_._peg_._2663 or 1051655_._5_._peg_._909

179. RNA transcription
   -> RNA transcription  (cytosol)
   Genes: 1051655_._5_._peg_._1501 and 1051655_._5_._peg_._1571 and 1051655_._5_._peg_._1604 and 1051655_._5_._peg_._2465 and 1051655_._5_._peg_._2501 and 1051655_._5_._peg_._2502 and 1051655_._5_._peg_._2723 and 1051655_._5_._peg_._2724 and 1051655_._5_._peg_._2848

180. N-Methylhexanamide amidohydrolase, EC 3.5.1.39
   H2O + N-Methylhexanamide <-> Methanamine + Hexanoate  (cytosol)
   Genes: 1051655_._5_._peg_._849

181. ATP:[protein]-L-tyrosine O-phosphotransferase (receptor-type), EC 2.7.10.1, 2.7.10.2, 2.7.12.1
   ATP + Protein tyrosine <-> ADP + Protein tyrosine phosphate  (cytosol)
   Genes: 1051655_._5_._peg_._1418

182. alpha-D-Hexose 1-phosphate 1,6-phosphomutase, EC 5.4.2.2
   alpha-D-Hexose 1-phosphate <-> alpha-D-Hexose 6-phosphate  (cytosol)
   Genes: 1051655_._5_._peg_._912

183. Acetyl-CoA:maltose O-acetyltransferase, EC 2.3.1.79
   Acetyl-CoA + Maltose -> CoA + Acetyl-maltose  (cytosol)
   Genes: 1051655_._5_._peg_._2390

184. isotetradecanoyl-lipoteichoic acid synthesis (n=24), unlinked, D-alanine substituted
   24 ATP + 24 D-Alanine + Isotetradecanoyllipoteichoic acid (n=24), linked, unsubstituted -> 24 PPi + 24 AMP + 48 H+ + Isotetradecanoyllipoteichoic acid (n=24), linked, D-alanine substituted  (cytosol)
   Genes: 1051655_._5_._peg_._731

185. aminopeptidase, EC 3.4.13.18
   H2O + Ala-Leu -> L-Alanine + L-Leucine  (cytosol)
   Genes: 1051655_._5_._peg_._1048 or (1051655_._5_._peg_._1647 or 1051655_._5_._peg_._306)

186. Secondary_alcohol:NAD+ oxidoreductase, EC 1.1.1.1
   NAD + Secondary alcohol <-> NADH + H+ + Ketone  (cytosol)
   Genes: 1051655_._5_._peg_._2186 or 1051655_._5_._peg_._708

187. myristoyl-lipoteichoic acid synthesis (n=24), linked, glucose substituted, EC 2.4.1.52
   24 UDP-glucose + Myristoyllipoteichoic acid (n=24), linked, unsubstituted <-> 24 UDP + Myristoyllipoteichoic acid (n=24), linked, glucose substituted  (cytosol)
   Genes: 1051655_._5_._peg_._792 or 1051655_._5_._peg_._793

188. FACOAL170(anteiso), EC 6.2.1.3
   ATP + CoA + fa12 -> PPi + AMP + fa12coa  (cytosol)
   Genes: 1051655_._5_._peg_._2441

189. Protein biosynthesis
   -> Protein biosynthesis  (cytosol)
   Genes: (1051655_._5_._peg_._2412 or 1051655_._5_._peg_._837) and 1051655_._5_._peg_._1015 and 1051655_._5_._peg_._1016 and 1051655_._5_._peg_._1017 and 1051655_._5_._peg_._11 and 1051655_._5_._peg_._1211 and 1051655_._5_._peg_._1223 and 1051655_._5_._peg_._1227 and 1051655_._5_._peg_._1247 and 1051655_._5_._peg_._1280 and 1051655_._5_._peg_._13 and 1051655_._5_._peg_._1323 and 1051655_._5_._peg_._1324 and 1051655_._5_._peg_._1354 and 1051655_._5_._peg_._1483 and 1051655_._5_._peg_._1503 and 1051655_._5_._peg_._1504 and 1051655_._5_._peg_._1515 and 1051655_._5_._peg_._1520 and 1051655_._5_._peg_._1521 and 1051655_._5_._peg_._1581 and 1051655_._5_._peg_._1594 and 1051655_._5_._peg_._1598 and 1051655_._5_._peg_._1615 and 1051655_._5_._peg_._1624 and 1051655_._5_._peg_._1648 and 1051655_._5_._peg_._1650 and 1051655_._5_._peg_._1675 and 1051655_._5_._peg_._1676 and 1051655_._5_._peg_._1699 and 1051655_._5_._peg_._1700 and 1051655_._5_._peg_._1705 and 1051655_._5_._peg_._1732 and 1051655_._5_._peg_._1832 and 1051655_._5_._peg_._1844 and 1051655_._5_._peg_._1971 and 1051655_._5_._peg_._2292 and 1051655_._5_._peg_._2298 and 1051655_._5_._peg_._2451 and 1051655_._5_._peg_._2452 and 1051655_._5_._peg_._2464 and 1051655_._5_._peg_._2466 and 1051655_._5_._peg_._2467 and 1051655_._5_._peg_._2471 and 1051655_._5_._peg_._2472 and 1051655_._5_._peg_._2473 and 1051655_._5_._peg_._2474 and 1051655_._5_._peg_._2475 and 1051655_._5_._peg_._2476 and 1051655_._5_._peg_._2477 and 1051655_._5_._peg_._2478 and 1051655_._5_._peg_._2479 and 1051655_._5_._peg_._2480 and 1051655_._5_._peg_._2481 and 1051655_._5_._peg_._2482 and 1051655_._5_._peg_._2483 and 1051655_._5_._peg_._2484 and 1051655_._5_._peg_._2485 and 1051655_._5_._peg_._2486 and 1051655_._5_._peg_._2487 and 1051655_._5_._peg_._2488 and 1051655_._5_._peg_._2489 and 1051655_._5_._peg_._2490 and 1051655_._5_._peg_._2496 and 1051655_._5_._peg_._2497 and 1051655_._5_._peg_._2506 and 1051655_._5_._peg_._2516 and 1051655_._5_._peg_._2548 and 1051655_._5_._peg_._2580 and 1051655_._5_._peg_._2604 and 1051655_._5_._peg_._2849 and 1051655_._5_._peg_._717 and 1051655_._5_._peg_._785 and 1051655_._5_._peg_._99

190. D-Mannitol-1-phosphate:NAD+ 5-oxidoreductase, EC 1.1.1.17
   NAD + D-mannitol-1-phosphate <-> NADH + H+ + D-fructose-6-phosphate  (cytosol)
   Genes: (1051655_._5_._peg_._2821 or 1051655_._5_._peg_._410) or (1051655_._5_._peg_._2821 or 1051655_._5_._peg_._410)

191. ITP:D-fructose-6-phosphate 1-phosphotransferase, EC 2.7.1.11
   ITP + D-fructose-6-phosphate <-> H+ + IDP + D-fructose-1,6-bisphosphate  (cytosol)
   Genes: 1051655_._5_._peg_._1162

192. UTP:D-fructose-6-phosphate 1-phosphotransferase, EC 2.7.1.11
   UTP + D-fructose-6-phosphate <-> UDP + H+ + D-fructose-1,6-bisphosphate  (cytosol)
   Genes: 1051655_._5_._peg_._1162

193. ADP:D-fructose-6-phosphate 1-phosphotransferase, EC 2.7.1.146
   ADP + D-fructose-6-phosphate <-> AMP + 2 H+ + D-fructose-1,6-bisphosphate  (cytosol)
   Genes: 1051655_._5_._peg_._333

194. CTP:D-fructose-6-phosphate 1-phosphotransferase, EC 2.7.1.11
   CTP + D-fructose-6-phosphate <-> H+ + CDP + D-fructose-1,6-bisphosphate  (cytosol)
   Genes: 1051655_._5_._peg_._1162

195. D-mannose-6-phosphate aldose-ketose-isomerase, EC 5.3.1.8
   D-mannose-6-phosphate <-> D-fructose-6-phosphate  (cytosol)
   Genes: 1051655_._5_._peg_._295

196. D-glucose-6-phosphate aldose-ketose-isomerase, EC 5.3.1.9
   D-glucose-6-phosphate <-> D-fructose-6-phosphate  (cytosol)
   Genes: 1051655_._5_._peg_._1083

197. 12-methyl-tridecanoyl-ACP:malonyl-[acyl-carrier-protein] C-acyltransferase (decarboxylating), EC 2.3.1.0
   Malonyl-acyl-carrierprotein- + 12-methyl-tridecanoyl-ACP -> CO2 + ACP + 14-methyl-3-oxo-pentadecanoyl-ACP  (cytosol)
   Genes: 1051655_._5_._peg_._2099 and 1051655_._5_._peg_._2104

198. isohexadecanoyl-Diacylglycerol kinase, EC 2.7.1.107
   ATP + 1,2-Diisohexadecanoyl-sn-glycerol <-> ADP + 1,2-diisohexadecanoyl-sn-glycerol 3-phosphate  (cytosol)
   Genes: 1051655_._5_._peg_._1510

199. isohexadecanoyl-phosphatidate cytidylyltransferase, EC 2.7.7.41
   CTP + 1,2-diisohexadecanoyl-sn-glycerol 3-phosphate <-> PPi + H+ + CDP-1,2-diisohexadecanoylglycerol  (cytosol)
   Genes: 1051655_._5_._peg_._1576

200. palmitoyl-lipoteichoic acid synthesis (n=24), unlinked, D-alanine substituted
   24 ATP + 24 D-Alanine + Palmitoyllipoteichoic acid (n=24), linked, unsubstituted -> 24 PPi + 24 AMP + 48 H+ + Palmitoyllipoteichoic acid (n=24), linked, D-alanine substituted  (cytosol)
   Genes: 1051655_._5_._peg_._731

201. isohexadecanoyl-lipoteichoic acid synthesis (n=24), unlinked, D-alanine substituted
   24 ATP + 24 D-Alanine + Isohexadecanoyllipoteichoic acid (n=24), linked, unsubstituted -> 24 PPi + 24 AMP + 48 H+ + Isohexadecanoyllipoteichoic acid (n=24), linked, D-alanine substituted  (cytosol)
   Genes: 1051655_._5_._peg_._731

202. fatty-acid--CoA ligase (hexadecenoate), peroxisomal
   ATP + CoA + hexadecenoate -> PPi + AMP + Hexadecenoyl-CoA  (cytosol)
   Genes: 1051655_._5_._peg_._2441

203. Maltodextrin glucosidase (dextrin)
   5 H2O + Dextrin -> 6 D-Glucose  (cytosol)
   Genes: 1051655_._5_._peg_._2663 or 1051655_._5_._peg_._909

204. anteisopentadecanoyl-lipoteichoic acid synthesis (n=24), linked, glucose substituted, EC 2.4.1.52
   24 UDP-glucose + Anteisopentadecanoyllipoteichoic acid (n=24), linked, unsubstituted <-> 24 UDP + Anteisopentadecanoyllipoteichoic acid (n=24), linked, glucose substituted  (cytosol)
   Genes: 1051655_._5_._peg_._792 or 1051655_._5_._peg_._793

205. UDPglucosamine 4-epimerase, EC 5.1.3.16
   UDP-glucosamine <-> UDP-galactosamine  (cytosol)
   Genes: 1051655_._5_._peg_._1957 or 1051655_._5_._peg_._601

206. Arbutin 6-phosphate glucohydrolase, EC 3.2.1.86
   H2O + Arbutin-6P <-> D-glucose-6-phosphate + Quinol  (cytosol)
   Genes: 1051655_._5_._peg_._1060 or 1051655_._5_._peg_._1781 or 1051655_._5_._peg_._2175 or 1051655_._5_._peg_._2649 or 1051655_._5_._peg_._2835 or 1051655_._5_._peg_._475

207. O-Acylcarnitine acylhydrolase, EC 3.1.1.28
   H2O + O-Acylcarnitine <-> Carboxylic acid + H+ + Carnitine  (cytosol)
   Genes: 1051655_._5_._peg_._835

208. Acyl-CoA hydrolase, EC 3.1.2.18, 3.1.2.19, 3.1.2.20
   H2O + Acyl-CoA <-> CoA + Carboxylic acid + 2 H+  (cytosol)
   Genes: 1051655_._5_._peg_._1934

209. 6-phospho-beta-glucosidase
   H2O + Salicin-6P -> D-glucose-6-phosphate + Saligenin  (cytosol)
   Genes: 1051655_._5_._peg_._1060 or 1051655_._5_._peg_._1781 or 1051655_._5_._peg_._2175 or 1051655_._5_._peg_._2649 or 1051655_._5_._peg_._2835 or 1051655_._5_._peg_._475

210. ATP:erythritol 4-phosphotransferase, EC 2.7.1.27
   ATP + Phycite <-> ADP + D-Erythritol 4-phosphate  (cytosol)
   Genes: 1051655_._5_._peg_._2636 or 1051655_._5_._peg_._598

211. 3-Oxooctodecanoyl-ACP:malonyl-[acyl-carrier-protein] C-acyltransferase (decarboxylating), EC 2.3.1.0
   hexadecanoyl-acp + Malonyl-acyl-carrierprotein- -> CO2 + ACP + 3-Oxooctodecanoyl-ACP  (cytosol)
   Genes: 1051655_._5_._peg_._2099 and 1051655_._5_._peg_._2104

212. rxn04132
   H2O + 5-Hydroxyisourate -> CO2 + H+ + (R)-Allantoin  (cytosol)

213. L-Lactate dehydrogenase (menaquinone), EC 1.1.2.3
   L-Lactate + Menaquinone 8 -> Pyruvate + Menaquinol 8  (cytosol)
   Genes: 1051655_._5_._peg_._1310 or 1051655_._5_._peg_._2524 or 1051655_._5_._peg_._2585 or 1051655_._5_._peg_._562

214. ATP:viomycin O-phosphotransferase, EC 2.7.1.103
   ATP + Viomycin <-> ADP + H+ + O-Phosphoviomycin  (cytosol)
   Genes: 1051655_._5_._peg_._1510

215. anteisopentadecanoyl-Diacylglycerol kinase, EC 2.7.1.107
   ATP + 1,2-Dianteisopentadecanoyl-sn-glycerol <-> ADP + 1,2-dianteisopentadecanoyl-sn-glycerol 3-phosphate  (cytosol)
   Genes: 1051655_._5_._peg_._1510

216. anteisopentadecanoyl-phosphatidate cytidylyltransferase, EC 2.7.7.41
   CTP + 1,2-dianteisopentadecanoyl-sn-glycerol 3-phosphate <-> PPi + H+ + CDP-1,2-dianteisopentadecanoylglycerol  (cytosol)
   Genes: 1051655_._5_._peg_._1576

217. anteisopentadecanoyl-lipoteichoic acid synthesis (n=24), unlinked, D-alanine substituted
   24 ATP + 24 D-Alanine + Anteisopentadecanoyllipoteichoic acid (n=24), linked, unsubstituted -> 24 PPi + 24 AMP + 47 H+ + Anteisopentadecanoyllipoteichoic acid (n=24), linked, D-alanine substituted  (cytosol)
   Genes: 1051655_._5_._peg_._731

218. Se-Adenosylselenohomocysteine hydrolase, EC 3.3.1.1
   H2O + Se-Adenosylselenohomocysteine <-> Adenosine + Selenohomocysteine  (cytosol)
   Genes: 1051655_._5_._peg_._2691 or 1051655_._5_._peg_._2692

219. L-Serine hydro-lyase (adding homocysteine), EC 4.2.1.22
   L-Serine + Selenohomocysteine <-> H2O + Selenocystathionine  (cytosol)
   Genes: 1051655_._5_._peg_._2890

220. ATP:protein-L-histidine N(pi)-phosphotransferase, EC 2.7.13.1
   ATP + Protein histidine <-> ADP + H+ + Protein N-pros-phosphohistidine  (cytosol)
   Genes: 1051655_._5_._peg_._173 or 1051655_._5_._peg_._2159

221. FACOAL140(ISO), EC 6.2.1.3
   ATP + CoA + fa1 -> PPi + AMP + fa1coa  (cytosol)
   Genes: 1051655_._5_._peg_._2441

222. isotetradecanoyl-lipoteichoic acid synthesis (n=24), linked, glucose substituted, EC 2.4.1.52
   24 UDP-glucose + Isotetradecanoyllipoteichoic acid (n=24), linked, unsubstituted <-> 24 UDP + Isotetradecanoyllipoteichoic acid (n=24), linked, glucose substituted  (cytosol)
   Genes: 1051655_._5_._peg_._792 or 1051655_._5_._peg_._793

223. rxn06750, EC 2.4.99.8
   CMP-N-acetylneuraminate + GM2 <-> CMP + H+ + GD2  (cytosol)
   Genes: 1051655_._5_._peg_._1636 or 1051655_._5_._peg_._1638

224. PPTT, EC 2.5.1.-, 2.5.1.33
   Isopentenyldiphosphate + pendp -> PPi + H+ + all-trans-Hexaprenyl diphosphate  (cytosol)
   Genes: (1051655_._5_._peg_._2158 or 1051655_._5_._peg_._2318 or 1051655_._5_._peg_._2319) or 1051655_._5_._peg_._2317

225. trans-hexaprenyltranstransferase, EC 2.5.1.-, 2.5.1.30
   Isopentenyldiphosphate + all-trans-Hexaprenyl diphosphate -> PPi + H+ + all-trans-Heptaprenyl diphosphate  (cytosol)
   Genes: (1051655_._5_._peg_._2158 or 1051655_._5_._peg_._2318 or 1051655_._5_._peg_._2319) and 1051655_._5_._peg_._2317

226. rxn12008, EC 2.5.1.-
   Isopentenyldiphosphate + all-trans-Heptaprenyl diphosphate -> PPi + H+ + Farnesylfarnesylgeraniol  (cytosol)

227. [Protein]-L-serine epimerase, EC 5.1.1.16
   Protein serine <-> [Protein]-D-serine  (cytosol)
   Genes: 1051655_._5_._peg_._734

228. FACOAL170(ISO), EC 6.2.1.3
   ATP + CoA + fa11 -> PPi + AMP + fa11coa  (cytosol)
   Genes: 1051655_._5_._peg_._2441

229. CMP-N-acetylneuraminate:alpha-N-acetylneuraminyl-2,3-beta-D-galactoside alpha-2,8-N-acetylneuraminyltransferase, EC 2.4.99.8
   CMP-N-acetylneuraminate + alpha-N-Acetylneuraminyl-2,3-beta-D-galactosyl-R <-> CMP + H+ + alpha-N-Acetylneuraminyl-2,8-alpha-N-acetylneuraminyl-2,3-beta-D- galactosyl-R  (cytosol)
   Genes: 1051655_._5_._peg_._1636 or 1051655_._5_._peg_._1638

230. S-Methyl-3-phospho-1-thio-D-glycerate phosphohydrolase, EC 3.1.3.14
   H2O + S-Methyl-3-phospho-1-thio-D-glycerate <-> Phosphate + H+ + S-Methyl-1-thio-D-glycerate  (cytosol)
   Genes: 1051655_._5_._peg_._689

231. isohexadecanoyl-lipoteichoic acid synthesis (n=24), linked, glucose substituted, EC 2.4.1.52
   24 UDP-glucose + Isohexadecanoyllipoteichoic acid (n=24), linked, unsubstituted <-> 24 UDP + Isohexadecanoyllipoteichoic acid (n=24), linked, glucose substituted  (cytosol)
   Genes: 1051655_._5_._peg_._792 or 1051655_._5_._peg_._793

232. Lysolecithin 2,3-acylmutase, EC 5.4.1.1
   3-Lysolecithin <-> 2-Lysolecithin  (cytosol)
   Genes: 1051655_._5_._peg_._876 or 1051655_._5_._peg_._957

233. FACOAL150(ISO), EC 6.2.1.3
   ATP + CoA + fa3 -> PPi + AMP + fa3coa  (cytosol)
   Genes: 1051655_._5_._peg_._2441

234. Dihydrolipoamide:NAD+ oxidoreductase, EC 1.8.1.4
   NAD + Dihydrolipoamide <-> NADH + H+ + Lipoamide  (cytosol)
   Genes: 1051655_._5_._peg_._1445 or 1051655_._5_._peg_._1309

235. 2-oxoglutarate:[dihydrolipoyllysine-residue succinyltransferase]-lipoyllysine 2-oxidoreductase (decarboxylating, acceptor-succinylating), EC 1.2.4.2
   2-Oxoglutarate + H+ + Lipoamide <-> CO2 + S-Succinyldihydrolipoamide  (cytosol)
   Genes: 1051655_._5_._peg_._461

236. diacylglycerol kinase (n-C12:0), EC 2.7.1.107
   ATP + 1,2-Diacyl-sn-glycerol didodecanoyl <-> ADP + 1,2-didodecanoyl-sn-glycerol 3-phosphate  (cytosol)
   Genes: 1051655_._5_._peg_._1510

237. CDP-diacylglycerol synthetase (n-C12:0), EC 2.7.7.41
   CTP + 1,2-didodecanoyl-sn-glycerol 3-phosphate <-> PPi + H+ + CDP-1,2-didodecanoylglycerol  (cytosol)
   Genes: 1051655_._5_._peg_._1576

238. 6-phospho-beta-D-glucosyl-(1->4)-D-glucose 6-phosphoglucohydrolase, EC 3.2.1.86
   H2O + cellobiose 6-phoshate -> D-Glucose + D-glucose-6-phosphate  (cytosol)
   Genes: (1051655_._5_._peg_._1060 or 1051655_._5_._peg_._1781 or 1051655_._5_._peg_._2175 or 1051655_._5_._peg_._2649 or 1051655_._5_._peg_._2835 or 1051655_._5_._peg_._475) or (1051655_._5_._peg_._1060 or 1051655_._5_._peg_._1781 or 1051655_._5_._peg_._2175 or 1051655_._5_._peg_._2649 or 1051655_._5_._peg_._2835 or 1051655_._5_._peg_._475)

239. Undecaprenyl-diphospho-N-acetylmuramoyl-(N-acetylglucosamine)-, EC 6.3.1.2
   ATP + NH3 + Undecaprenyl-diphospho-N-acetylmuramoyl--N-acetylglucosamine-L-ala-D-glu-meso-2-6-diaminopimeloyl-D-ala-D-ala -> ADP + Phosphate + H+ + Undecaprenyl-diphospho-N-acetylmuramoyl-(N-acetylglucosamine)-L-alanyl-D-glutaminyl-meso-2,6-diaminopimeloyl-D-alanyl-D-alanine  (cytosol)
   Genes: 1051655_._5_._peg_._1655

240. rxn03931, EC 3.7.1.-
   H2O + DKDI -> H+ + DKH  (cytosol)
   Genes: 1051655_._5_._peg_._239

241. ATP:5-dehydro-2-deoxy-D-gluconate 6-phosphotransferase
   ATP + DKH <-> ADP + H+ + DKHP  (cytosol)
   Genes: 1051655_._5_._peg_._237 and 1051655_._5_._peg_._238

242. adenylate kinase (Inorganic triphosphate)
   AMP + Triphosphate <-> ADP + PPi  (cytosol)
   Genes: 1051655_._5_._peg_._2469

243. rxn04133
   H2O + 5-Hydroxyisourate -> CO2 + H+ + Allantoin  (cytosol)

244. 8-methyl-nonanoyl-ACP:malonyl-[acyl-carrier-protein] C-acyltransferase (decarboxylating), EC 2.3.1.0
   Malonyl-acyl-carrierprotein- + 8-methyl-nonanoyl-ACP -> CO2 + ACP + 10-methyl-3-oxo-undecanoyl-ACP  (cytosol)
   Genes: 1051655_._5_._peg_._2099 and 1051655_._5_._peg_._2104

245. hydrogen peroxide reductase (thioredoxin), EC 1.11.1.-
   H2O2 + trdrd -> 2 H2O + trdox  (cytosol)
   Genes: Thioredoxin or Thioredoxin

246. isotetradecanoyl-Diacylglycerol kinase, EC 2.7.1.107
   ATP + 1,2-Diisotetradecanoyl-sn-glycerol <-> ADP + 1,2-diisotetradecanoyl-sn-glycerol 3-phosphate  (cytosol)
   Genes: 1051655_._5_._peg_._1510

247. isotetradecanoyl-phosphatidate cytidylyltransferase, EC 2.7.7.41
   CTP + 1,2-diisotetradecanoyl-sn-glycerol 3-phosphate <-> PPi + H+ + CDP-1,2-diisotetradecanoylglycerol  (cytosol)
   Genes: 1051655_._5_._peg_._1576

248. S-Alkyl-L-cysteine S-oxide alkyl-sulfenate-lyase, EC 4.4.1.4
   S-Alkyl-L-cysteine S-oxide <-> Dehydroalanine + Alkyl sulfenate  (cytosol)
   Genes: 1051655_._5_._peg_._795

249. fatty-acid--CoA ligase (octadecenoate)
   ATP + CoA + octadecenoate -> PPi + AMP + Octadecenoyl-CoA  (cytosol)
   Genes: 1051655_._5_._peg_._2441

250. diacylglycerol kinase (n-C14:0), EC 2.7.1.107
   ATP + 1,2-Diacyl-sn-glycerol ditetradecanoyl <-> ADP + 1,2-ditetradecanoyl-sn-glycerol 3-phosphate  (cytosol)
   Genes: 1051655_._5_._peg_._1510

251. CDP-diacylglycerol synthetase (n-C14:0), EC 2.7.7.41
   CTP + 1,2-ditetradecanoyl-sn-glycerol 3-phosphate <-> PPi + H+ + CDP-1,2-ditetradecanoylglycerol  (cytosol)
   Genes: 1051655_._5_._peg_._1576

252. 2-dehydropantoate formaldehyde-lyase (3-methyl-2-oxobutanoate-forming), EC 2.1.2.11, 4.1.2.12
   2-Dehydropantoate <-> Formaldehyde + 3-Methyl-2-oxobutanoate  (cytosol)
   Genes: 1051655_._5_._peg_._1751

253. formaldehyde:NAD+ oxidoreductase (mycothiol-formylating), EC 1.2.1.-, 1.2.1.66
   NAD + Formaldehyde + Mycothiol <-> NADH + H+ + S-Formylmycothiol  (cytosol)
   Genes: 1051655_._5_._peg_._92

254. 10-methyl-undecanoyl-ACP:malonyl-[acyl-carrier-protein] C-acyltransferase (decarboxylating), EC 2.3.1.0
   Malonyl-acyl-carrierprotein- + 10-methyl-undecanoyl-ACP -> CO2 + ACP + 12-methyl-3-oxo-tridecanoyl-ACP  (cytosol)
   Genes: 1051655_._5_._peg_._2099 and 1051655_._5_._peg_._2104

255. diacylglycerol kinase (n-C16:1), EC 2.7.1.107
   ATP + 1,2-Diacyl-sn-glycerol dihexadec-9-enoyl <-> ADP + 1,2-dihexadec-9-enoyl-sn-glycerol 3-phosphate  (cytosol)
   Genes: 1051655_._5_._peg_._1510

256. CDP-diacylglycerol synthetase (n-C16:1), EC 2.7.7.41
   CTP + 1,2-dihexadec-9-enoyl-sn-glycerol 3-phosphate <-> PPi + H+ + CDP-1,2-dihexadec-9-enoylglycerol  (cytosol)
   Genes: 1051655_._5_._peg_._1576

257. 2-octaprenyl-6-methoxyphenol hydroxylase
   O2 + 2-Octaprenyl-6-methoxyphenol -> H2O + 2-Octaprenyl-6-methoxy-1,4-benzoquinone  (cytosol)

258. TECA4S
   H2O + 30 UDP-glucose + 30 UDP-N-acetyl-D-galactosamine -> 30 UDP + 30 H+ + 30 UMP + tcam  (cytosol)

259. stearoyl-UDP-glucosyltransferase (monoglucosyl)
   UDP-glucose + 1,2-Diacyl-sn-glycerol dioctadecanoyl -> UDP + Monoglucosyl-1,2 distearoylglycerol  (cytosol)

260. stearoyl-UDP-glucosyltransferase (diglucosyl)
   UDP-glucose + Monoglucosyl-1,2 distearoylglycerol -> UDP + Diglucosyl-1,2 distearoylglycerol  (cytosol)

261. stearoyl-lipoteichoic acid synthesis (n=24), linked, unsubstituted, EC 2.7.8.12
   24 CDPglycerol + Diglucosyl-1,2 distearoylglycerol -> 24 CMP + 24 H+ + Stearoyllipoteichoic acid (n=24), linked, unsubstituted  (cytosol)

262. stearoyl-lipoteichoic acid synthesis (n=24), linked, glucose substituted, EC 2.4.1.52
   24 UDP-glucose + Stearoyllipoteichoic acid (n=24), linked, unsubstituted <-> 24 UDP + Stearoyllipoteichoic acid (n=24), linked, glucose substituted  (cytosol)
   Genes: 1051655_._5_._peg_._792 or 1051655_._5_._peg_._793

263. stearoyl-lipoteichoic acid synthesis (n=24), unlinked, D-alanine substituted
   24 ATP + 24 D-Alanine + Stearoyllipoteichoic acid (n=24), linked, unsubstituted -> 24 PPi + 24 AMP + 48 H+ + Stearoyllipoteichoic acid (n=24), linked, D-alanine substituted  (cytosol)
   Genes: 1051655_._5_._peg_._731

264. stearoyl-lipoteichoic acid synthesis (n=24), linked, N-acetylglucosamine substituted, EC 2.7.8.-
   24 UDP-N-acetylglucosamine + Stearoyllipoteichoic acid (n=24), linked, unsubstituted -> 24 UDP + Stearoyllipoteichoic acid (n=24), linked, N-acetyl-D-glucosamine  (cytosol)

265. Adenosine 3',5'-bisphosphate 3'-phosphohydrolase, EC 3.1.3.7
   H2O + Adenosine 3-5-bisphosphate -> Phosphate + AMP  (cytosol)

266. 2-octaprenylphenol hydroxylase
   O2 + 2 2-Octaprenylphenol -> 2 2-Octaprenyl-6-hydroxyphenol  (cytosol)

267. Lysophospholipase L1 (2-acylglycerophosphoglycerol, n-C18:0) (periplasm), EC 3.1.1.5
   H+ + ocdca + Glycerophosphoglycerol -> H2O + 1-Acyl-sn-glycero-3-phosphoglycerol octadecanoyl  (cytosol)

268. Phospholipase A2 (phosphatidylglycerol, n-C18:0) (periplasm), EC 3.1.1.4
   H+ + ocdca + 1-Acyl-sn-glycero-3-phosphoglycerol octadecanoyl -> H2O + Phosphatidylglycerol dioctadecanoyl  (cytosol)

269. stearoyl-cardiolipin synthase
   2 Phosphatidylglycerol dioctadecanoyl -> Glycerol + Stearoylcardiolipin (B. subtilis)  (cytosol)

270. anteisoheptadecanoyl-UDP-glucosyltransferase (monoglucosyl)
   UDP-glucose + 1,2-Dianteisoheptadecanoyl-sn-glycerol -> UDP + Monoglucosyl-1,2 dianteisoheptadecanoylglycerol  (cytosol)

271. anteisoheptadecanoyl-UDP-glucosyltransferase (diglucosyl)
   UDP-glucose + Monoglucosyl-1,2 dianteisoheptadecanoylglycerol -> UDP + Diglucosyl-1,2 dianteisoheptadecanoylglycerol  (cytosol)

272. anteisoheptadecanoyl-lipoteichoic acid synthesis (n=24), linked, unsubstituted, EC 2.7.8.12
   24 CDPglycerol + Diglucosyl-1,2 dianteisoheptadecanoylglycerol -> 24 CMP + 24 H+ + Anteisoheptadecanoyllipoteichoic acid (n=24), linked, unsubstituted  (cytosol)

273. anteisoheptadecanoyl-lipoteichoic acid synthesis (n=24), linked, glucose substituted, EC 2.4.1.52
   24 UDP-glucose + Anteisoheptadecanoyllipoteichoic acid (n=24), linked, unsubstituted <-> 24 UDP + Anteisoheptadecanoyllipoteichoic acid (n=24), linked, glucose substituted  (cytosol)
   Genes: 1051655_._5_._peg_._792 or 1051655_._5_._peg_._793

274. anteisoheptadecanoyl-lipoteichoic acid synthesis (n=24), unlinked, D-alanine substituted
   24 ATP + 24 D-Alanine + Anteisoheptadecanoyllipoteichoic acid (n=24), linked, unsubstituted -> 24 PPi + 24 AMP + 48 H+ + Anteisoheptadecanoyllipoteichoic acid (n=24), linked, D-alanine substituted  (cytosol)
   Genes: 1051655_._5_._peg_._731

275. anteisoheptadecanoyl-lipoteichoic acid synthesis (n=24), linked, N-acetylglucosamine substituted, EC 2.7.8.-
   24 UDP-N-acetylglucosamine + Anteisoheptadecanoyllipoteichoic acid (n=24), linked, unsubstituted -> 24 UDP + Anteisoheptadecanoyllipoteichoic acid (n=24), linked, N-acetyl-D-glucosamine  (cytosol)

276. CDP-glycerol:poly(glycerophosphate) glycerophosphotransferase, EC 2.7.8.12
   45 CDPglycerol + N-Acetyl-beta-D-mannosaminyl-1,4-N-acetyl-D- glucosaminyldiphosphoundecaprenol -> 45 CMP + 45 H+ + Prenol-45n teichoic acid  (cytosol)

277. Poly(glycerol-phosphate) alpha-glucosyltransferase, EC 2.4.1.52
   45 UDP-glucose + Prenol-45n teichoic acid <-> 45 UDP + Prenol-45n teichoic acid-glucose substituted  (cytosol)
   Genes: 1051655_._5_._peg_._792 or 1051655_._5_._peg_._793

278. D-alanine-poly(phosphoribitol) ligase, EC 6.1.1.13
   45 ATP + 45 D-Alanine + Prenol-45n teichoic acid -> 45 PPi + 45 AMP + 90 H+ + Prenol-45n teichoic acid-alanine substituted  (cytosol)
   Genes: 1051655_._5_._peg_._728 and 1051655_._5_._peg_._729 and 1051655_._5_._peg_._731

279. Lysophospholipase L2 (2-acylglycerophosphoethanolamine, n-C18:0), EC 3.1.1.5
   H+ + Glycerophosphoethanolamine + ocdca -> H2O + 2-Acyl-sn-glycero-3-phosphoethanolamine (n-C18:0)  (cytosol)

280. Phospholipase A1 (phosphatidylethanolamine, n-C18:0) (periplasm), EC 3.1.1.32
   H+ + ocdca + 2-Acyl-sn-glycero-3-phosphoethanolamine (n-C18:0) -> H2O + phosphatidylethanolamine dioctadecanoyl  (cytosol)

281. isoheptadecanoyl-UDP-glucosyltransferase (monoglucosyl)
   UDP-glucose + 1,2-Diisoheptadecanoyl-sn-glycerol -> UDP + Monoglucosyl-1,2 diisoheptadecanoylglycerol  (cytosol)

282. isoheptadecanoyl-UDP-glucosyltransferase (diglucosyl)
   UDP-glucose + Monoglucosyl-1,2 diisoheptadecanoylglycerol -> UDP + Diglucosyl-1,2 diisoheptadecanoylglycerol  (cytosol)

283. isoheptadecanoyl-lipoteichoic acid synthesis (n=24), linked, unsubstituted, EC 2.7.8.12
   24 CDPglycerol + Diglucosyl-1,2 diisoheptadecanoylglycerol -> 24 CMP + 24 H+ + Isoheptadecanoyllipoteichoic acid (n=24), linked, unsubstituted  (cytosol)

284. isoheptadecanoyl-lipoteichoic acid synthesis (n=24), linked, glucose substituted, EC 2.4.1.52
   24 UDP-glucose + Isoheptadecanoyllipoteichoic acid (n=24), linked, unsubstituted <-> 24 UDP + Isoheptadecanoyllipoteichoic acid (n=24), linked, glucose substituted  (cytosol)
   Genes: 1051655_._5_._peg_._792 or 1051655_._5_._peg_._793

285. isoheptadecanoyl-lipoteichoic acid synthesis (n=24), unlinked, D-alanine substituted
   24 ATP + 24 D-Alanine + Isoheptadecanoyllipoteichoic acid (n=24), linked, unsubstituted -> 24 PPi + 24 AMP + 48 H+ + Isoheptadecanoyllipoteichoic acid (n=24), linked, D-alanine substituted  (cytosol)
   Genes: 1051655_._5_._peg_._731

286. isoheptadecanoyl-lipoteichoic acid synthesis (n=24), linked, N-acetylglucosamine substituted, EC 2.7.8.-
   24 UDP-N-acetylglucosamine + Isoheptadecanoyllipoteichoic acid (n=24), linked, unsubstituted -> 24 UDP + Isoheptadecanoyllipoteichoic acid (n=24), linked, N-acetyl-D-glucosamine  (cytosol)

287. L-Serine hydro-lyase (adding homocysteine), EC 4.2.1.22
   L-Serine + Homocysteine <-> H2O + Cystathionine  (cytosol)
   Genes: 1051655_._5_._peg_._2890 or 1051655_._5_._peg_._2890

288. Cystathionine L-homocysteine-lyase (deaminating), EC 4.4.1.8
   H2O + Cystathionine -> NH3 + Pyruvate + Homocysteine  (cytosol)
   Genes: 1051655_._5_._peg_._795

289. Methyltransferase, EC 2.1.1.-
   S-Adenosyl-L-methionine + Tetrahydropteroyltri-L-glutamate -> S-Adenosyl-homocysteine + H+ + 5-Methyltetrahydropteroyltri-L-glutamate  (cytosol)
   Genes: 1051655_._5_._peg_._551

290. S-adenosylmethione:2-demthylmenaquinone methyltransferase (menaquinone 7)
   S-Adenosyl-homocysteine + H+ + Menaquinone 7 -> S-Adenosyl-L-methionine + 2dmmq7  (cytosol)

291. 1,4-dihydroxy-2-naphthoate octaprenyltransferase
   NADH + CO2 + PPi + H+ + 2dmmq7 -> NAD + 1-4-Dihydroxy-2-naphthoate + all-trans-Heptaprenyl diphosphate  (cytosol)

292. biotin-carboxyl-carrier-protein:carbon-dioxide ligase (ADP-forming), EC 6.3.4.14
   ATP + H2CO3 + Holo-[carboxylase] <-> ADP + Phosphate + H+ + Carboxybiotin-carboxyl-carrier protein  (cytosol)
   Genes: 1051655_._5_._peg_._2096 and 1051655_._5_._peg_._2098

293. Acetyl-CoA:carbon-dioxide ligase (ADP-forming), EC 6.4.1.2
   Acetyl-CoA + Carboxybiotin-carboxyl-carrier protein -> Malonyl-CoA + Holo-[carboxylase]  (cytosol)
   Genes: 1051655_._5_._peg_._2094 and 1051655_._5_._peg_._2095

294. glycogen synthase (ADPGlc), EC 2.4.1.21
   ADPglucose + glycogen(n-1) <-> ADP + Glycogen  (cytosol)
   Genes: 1051655_._5_._peg_._1977

295. 1,4-alpha-glucan-branching enzyme
   Phosphate + Glycogen <-> Glucose-1-phosphate + glycogen(n-1)  (cytosol)
   Genes: 1051655_._5_._peg_._1976